One subsystem of strep_therm (SystemsBioinformatics/dynamic-community-fba), a genome-scale metabolic model of an organism or community that the file does not name: 25 reactions and 23 genes.
The model file names no subsystems; reactions are grouped by the subsystem or pathway that their identifiers have in BiGG, VMH, KEGG or MetaCyc, so a group may be only a fragment of its pathway.

1. potassium transport in via proton symport
   H [extracellular] + K [extracellular] ⇌ H [cytoplasm] + K [cytoplasm]
   Genes: (CH8_0313 and CH8_0354) or (CH8_0314 and CH8_0353)

2. iron  III  transport
   Fe3 [extracellular] → Fe3 [cytoplasm]
   Genes: CH8_1094 and CH8_1096

3. Urea transport via facilitate diffusion
   Urea [extracellular] ⇌ Urea [cytoplasm]
   Genes: CH8_0329

4. ammonia reversible transport
   Ammoniu [extracellular] ⇌ Ammoniu [cytoplasm]
   Genes: CH8_0553

5. CO2 transporter via diffusion
   CO2 [extracellular] ⇌ CO2 [cytoplasm]

6. Glycoaldehydye reversible transport
   Glycolaldehyde [extracellular] ⇌ Glycolaldehyde [cytoplasm]

7. L-lactate reversible transport via proton symport
   H [extracellular] + L Lactate [extracellular] ⇌ H [cytoplasm] + L Lactate [cytoplasm]

8. nicotinic acid transport via ECF system
   ATP [cytoplasm] + H2O [cytoplasm] + Nicotinate [extracellular] → ADP [cytoplasm] + H [cytoplasm] + Nicotinate [cytoplasm] + Phosphate [cytoplasm]
   Genes: CH8_2141 and CH8_2142 and CH8_2143 and CH8_0965

9. o2 transport (diffusion)
   O2 [extracellular] ⇌ Superoxide [cytoplasm]

10. OxalateFormate antiporter
   Formate [cytoplasm] + Oxalate [extracellular] ⇌ Formate [extracellular] + Oxalate [cytoplasm]

11. pantothenate transport via ECF system
   ATP [cytoplasm] + H2O [cytoplasm] + R Pantothenate [extracellular] → ADP [cytoplasm] + H [cytoplasm] + Phosphate [cytoplasm] + R Pantothenate [cytoplasm]
   Genes: CH8_2141 and CH8_2142 and CH8_2143 and CH8_0875

12. riboflavin transport via ECF system
   ATP [cytoplasm] + H2O [cytoplasm] + Riboflavin [extracellular] → ADP [cytoplasm] + H [cytoplasm] + Phosphate [cytoplasm] + Riboflavin [cytoplasm]
   Genes: CH8_2141 and CH8_2142 and CH8_2143 and CH8_0316

13. pyridoxal transport via ECF system
   ATP [cytoplasm] + H2O [cytoplasm] + Pyridoxal [extracellular] → ADP [cytoplasm] + H [cytoplasm] + Phosphate [cytoplasm] + Pyridoxal [cytoplasm]
   Genes: CH8_2141 and CH8_2142 and CH8_2143 and (CH8_0156 or CH8_1363 or CH8_1365)

14. pyridoxin transport via ECF system
   ATP [cytoplasm] + H2O [cytoplasm] + Pyridoxine [extracellular] → ADP [cytoplasm] + H [cytoplasm] + Phosphate [cytoplasm] + Pyridoxine [cytoplasm]
   Genes: CH8_2141 and CH8_2142 and CH8_2143 and (CH8_0156 or CH8_1363 or CH8_1365)

15. biotin transport via ECF system
   ATP [cytoplasm] + Biotin [extracellular] + H2O [cytoplasm] → ADP [cytoplasm] + Biotin [cytoplasm] + H [cytoplasm] + Phosphate [cytoplasm]
   Genes: CH8_2141 and CH8_2142 and CH8_2143 and (CH8_0767 or CH8_1385)

16. Cob(1)alamin transport via ABC system, EC 3.6.3.33
   ATP [cytoplasm] + Cob(I)alamin [extracellular] + H2O [cytoplasm] → ADP [cytoplasm] + Cob(I)alamin [cytoplasm] + H [cytoplasm] + Phosphate [cytoplasm]
   Genes: CH8_2141 and CH8_2142 and CH8_2143 and CH8_0810

17. H2O2 transporter via diffusion
   Hydrogen peroxide [extracellular] ⇌ Hydrogen peroxide [cytoplasm]

18. guanine transport in via proton symport
   Guanine [extracellular] + H [extracellular] → Guanine [cytoplasm] + H [cytoplasm]
   Genes: CH8_0375

19. hypoxanthine transport in via proton symport
   H [extracellular] + Hypoxanthine [extracellular] → H [cytoplasm] + Hypoxanthine [cytoplasm]
   Genes: CH8_0375

20. sodium proton antiporter (H:NA is 1.5)
   3 H [extracellular] + 2 Sodiu [cytoplasm] ⇌ 3 H [cytoplasm] + 2 Sodiu [extracellular]
   Genes: CH8_1738

21. acetaldehyde reversible transport
   acetaldehyde [extracellular] ⇌ Acetaldehyde [cytoplasm]

22. pyruvate transport via proton symport
   H [extracellular] + pyruvate [extracellular] ⇌ H [cytoplasm] + Pyruvate [cytoplasm]

23. phenylpyruvate transport via proton symport
   H [extracellular] + phenylpyruvate [extracellular] ⇌ H [cytoplasm] + Phenylpyruvate [cytoplasm]

24. D-glucose transport in via proton symport
   D Glucose [cytoplasm] + H [cytoplasm] → D Glucose [extracellular] + H [extracellular]
   Genes: CH8_0938

25. L-aspartate transport via proton symport
   L Aspartate [extracellular] + H [extracellular] ⇌ L Aspartate [cytoplasm] + H [cytoplasm]

Genes: CH8_0313, CH8_0354, CH8_0314, CH8_0353, CH8_1094, CH8_1096, CH8_0329, CH8_0553, CH8_2141, CH8_2142, CH8_2143, CH8_0965, CH8_0875, CH8_0316, CH8_0156, CH8_1363, CH8_1365, CH8_0767, CH8_1385, CH8_0810, CH8_0375, CH8_1738, CH8_0938

Subsystem: Transport, extracellular